EMBL GEMs Rubeoparvulum massiliense mt6: Nucleotides and nucleic acids
Organism: Rubeoparvulum massiliense mt6
10 reactions and 3 genes.
The model file names no subsystems; reactions are grouped by the subsystem or pathway that their identifiers have in BiGG, VMH, KEGG or MetaCyc, so a group may be only a fragment of its pathway.

1. 3  nucleotidase  3  AMP, EC 3.1.3.6
   H2O + 3'-AMP → Adenosine + Phosphate  (cytosol)
   Genes: WP_076850184.1

2. 3  nucleotidase  3  UMP, EC 3.1.3.6
   H2O + 3'-UMP → Phosphate + Uridine  (cytosol)
   Genes: WP_076850184.1

3. 3  nucleotidase  3  cMP, EC 3.1.3.6
   H2O + 3'-cmp → Cytidine + Phosphate  (cytosol)
   Genes: WP_076850184.1

4. 3  nucleotidase  guanosine 3  phosphate, EC 3.1.3.6
   H2O + 3'-GMP → Guanosine + Phosphate  (cytosol)
   Genes: WP_076850184.1

5. NAD kinase  GTP, EC 2.7.1.23
   GTP + NAD+ → GDP + H+ + NADP+  (cytosol)
   Genes: WP_048602747.1

6. NAD kinase  dATP, EC 2.7.1.23
   DATP + NAD+ → DADP + H+ + NADP+  (cytosol)
   Genes: WP_048602747.1

7. NAD kinase  dGTP, EC 2.7.1.23
   DGTP + NAD+ → DGDP + H+ + NADP+  (cytosol)
   Genes: WP_048602747.1

8. NAD kinase  dCTP, EC 2.7.1.23
   DCTP + NAD+ → DCDP + H+ + NADP+  (cytosol)
   Genes: WP_048602747.1

9. NAD kinase  dTTP, EC 2.7.1.23
   DTTP + NAD+ → DTDP + H+ + NADP+  (cytosol)
   Genes: WP_048602747.1

10. Phosphoribosylaminoimidazole synthetase, EC 6.3.3.1
   ATP + 2-(Formamido)-N1-(5-phospho-D-ribosyl)acetamidine → ADP + 5-amino-1-(5-phospho-D-ribosyl)imidazole + H+ + Phosphate  (cytosol)
   Genes: WP_048600857.1